# Metabolic pathways - Phyllobacterium sp. 628 (part 4 of 8)
KEGG pathway phyl01100
Organism: Phyllobacterium sp. 628 (Prokaryotes > Bacteria > Alphaproteobacteria > Phyllobacterium)
Genes are placed on KEGG's reference pathway by orthology. The organism may not use every step.

## Cobalamin biosynthesis, cobyrinate a,c-diamide => cobalamin (module M00122, partly present)
5) Adenosyl cobinamide phosphate <=> Adenosine-GDP-cobinamide. Adenosyl cobinamide phosphate + GTP <=> Adenosine-GDP-cobinamide + Diphosphate (R05222, EC 2.7.7.62). Catalysed by adenosylcobinamide kinase / adenosylcobinamide-phosphate guanylyltransferase: cobU.
6) New starting compound: Dimethylbenzimidazole <=> N1-(5-Phospho-alpha-D-ribosyl)-5,6-dimethylbenzimidazole. Reaction R04148. No gene is listed for this step.
7) N1-(5-Phospho-alpha-D-ribosyl)-5,6-dimethylbenzimidazole <=> alpha-Ribazole. Reaction R04594. No gene is listed for this step.
8) Adenosine-GDP-cobinamide + alpha-Ribazole <=> Cobamide coenzyme. Cobamide coenzyme + GMP <=> Adenosine-GDP-cobinamide + alpha-Ribazole (R05223, EC 2.7.8.26). Catalysed by adenosylcobinamide-GDP ribazoletransferase: HB779_17200.

## Pimeloyl-ACP biosynthesis, BioC-BioH pathway, malonyl-ACP => pimeloyl-ACP (module M00572, partly present)
1) Malonyl-[acyl-carrier protein] <=> Malonyl-[acp] methyl ester. Reaction R09543. No gene is listed for this step.
2) Malonyl-[acp] methyl ester <=> 3-Ketoglutaryl-[acp] methyl ester. Malonyl-[acp] methyl ester + Malonyl-[acyl-carrier protein] <=> 3-Ketoglutaryl-[acp] methyl ester + CO2 + Acyl-carrier protein (R10115, EC 2.3.1.179, 2.3.1.41). Catalysed by 3-oxoacyl-[acyl-carrier-protein] synthase I: fabB; 3-oxoacyl-[acyl-carrier-protein] synthase II: fabF, HB779_17635.
3) 3-Ketoglutaryl-[acp] methyl ester <=> 3-Hydroxyglutaryl-[acp] methyl ester. 3-Ketoglutaryl-[acp] methyl ester + NADPH + H+ <=> 3-Hydroxyglutaryl-[acp] methyl ester + NADP+ (R10116, EC 1.1.1.100). Catalysed by 3-oxoacyl-[acyl-carrier protein] reductase: HB779_00065, HB779_03605, HB779_08465, fabG, HB779_14380.
4) 3-Hydroxyglutaryl-[acp] methyl ester <=> Enoylglutaryl-[acp] methyl ester. 3-Hydroxyglutaryl-[acp] methyl ester <=> Enoylglutaryl-[acp] methyl ester + H2O (R10117, EC 4.2.1.59). Catalysed by 3-hydroxyacyl-[acyl-carrier-protein] dehydratase: fabZ.
5) Enoylglutaryl-[acp] methyl ester <=> Glutaryl-[acp] methyl ester. Enoylglutaryl-[acp] methyl ester + NADPH + H+ <=> Glutaryl-[acp] methyl ester + NADP+ (R10118, EC 1.3.1.10). Catalysed by enoyl-[acyl-carrier protein] reductase I: fabI.
6) Glutaryl-[acp] methyl ester <=> 3-Ketopimeloyl-[acp] methyl ester. Glutaryl-[acp] methyl ester + Malonyl-[acyl-carrier protein] <=> 3-Ketopimeloyl-[acp] methyl ester + CO2 + Acyl-carrier protein (R10119, EC 2.3.1.179, 2.3.1.41). Catalysed by 3-oxoacyl-[acyl-carrier-protein] synthase I: fabB; 3-oxoacyl-[acyl-carrier-protein] synthase II: fabF, HB779_17635.
7) 3-Ketopimeloyl-[acp] methyl ester <=> 3-Hydroxypimeloyl-[acp] methyl ester. 3-Ketopimeloyl-[acp] methyl ester + NADPH + H+ <=> 3-Hydroxypimeloyl-[acp] methyl ester + NADP+ (R10120, EC 1.1.1.100). Catalysed by 3-oxoacyl-[acyl-carrier protein] reductase: HB779_00065, HB779_03605, HB779_08465, fabG, HB779_14380.
8) 3-Hydroxypimeloyl-[acp] methyl ester <=> Enoylpimeloyl-[acp] methyl ester. 3-Hydroxypimeloyl-[acp] methyl ester <=> Enoylpimeloyl-[acp] methyl ester + H2O (R10121, EC 4.2.1.59). Catalysed by 3-hydroxyacyl-[acyl-carrier-protein] dehydratase: fabZ.
9) Enoylpimeloyl-[acp] methyl ester <=> Pimeloyl-[acyl-carrier protein] methyl ester. Enoylpimeloyl-[acp] methyl ester + NADPH + H+ <=> Pimeloyl-[acyl-carrier protein] methyl ester + NADP+ (R10122, EC 1.3.1.10). Catalysed by enoyl-[acyl-carrier protein] reductase I: fabI.
10) Pimeloyl-[acyl-carrier protein] methyl ester <=> Pimeloyl-[acyl-carrier protein]. Reaction R09725. No gene is listed for this step.

## Leucine degradation, leucine => acetoacetate + acetyl-CoA (module M00036, partly present)
1) L-Leucine <=> 4-Methyl-2-oxopentanoate. L-Leucine + 2-Oxoglutarate <=> 4-Methyl-2-oxopentanoate + L-Glutamate (R01090, EC 2.6.1.42). Catalysed by branched-chain amino acid aminotransferase: HB779_10905, HB779_19275.
2) 4-Methyl-2-oxopentanoate + Enzyme N6-(lipoyl)lysine => [Dihydrolipoyllysine-residue (2-methylpropanoyl)transferase] S-(3-methylbutanoyl)dihydrolipoyllysine. 4-Methyl-2-oxopentanoate + Thiamin diphosphate <=> 3-Methyl-1-hydroxybutyl-ThPP + CO2 (R07601, EC 1.2.4.4). Catalysed by 2-oxoisovalerate dehydrogenase E1 component subunit alpha: HB779_15055; 2-oxoisovalerate dehydrogenase E1 component subunit beta: HB779_15050. Then: 3-Methyl-1-hydroxybutyl-ThPP + Enzyme N6-(lipoyl)lysine <=> [Dihydrolipoyllysine-residue (2-methylpropanoyl)transferase] S-(3-methylbutanoyl)dihydrolipoyllysine + Thiamin diphosphate (R07602, EC 1.2.4.4). Catalysed by 2-oxoisovalerate dehydrogenase E1 component subunit alpha: HB779_15055; 2-oxoisovalerate dehydrogenase E1 component subunit beta: HB779_15050.
3) [Dihydrolipoyllysine-residue (2-methylpropanoyl)transferase] S-(3-methylbutanoyl)dihydrolipoyllysine <=> 3-Methylbutanoyl-CoA + Enzyme N6-(dihydrolipoyl)lysine. 3-Methylbutanoyl-CoA + Enzyme N6-(dihydrolipoyl)lysine <=> CoA + [Dihydrolipoyllysine-residue (2-methylpropanoyl)transferase] S-(3-methylbutanoyl)dihydrolipoyllysine (R04097, EC 2.3.1.168). Catalysed by 2-oxoisovalerate dehydrogenase E2 component (dihydrolipoyl transacylase): HB779_15045.
4) Enzyme N6-(dihydrolipoyl)lysine <=> Enzyme N6-(lipoyl)lysine. Reaction R07618 (HB779_03920, lpdA), as in step 6 of module M00009.
5) From the product of step 3: 3-Methylbutanoyl-CoA <=> 3-Methylcrotonyl-CoA. 3-Methylbutanoyl-CoA + FAD <=> 3-Methylcrotonyl-CoA + FADH2 (R04095, EC 1.3.8.4, 1.3.8.7). Catalysed by acyl-CoA dehydrogenase: HB779_00185, HB779_00560, HB779_13110; isovaleryl-CoA dehydrogenase: HB779_11365.
6) 3-Methylcrotonyl-CoA <=> 3-Methylglutaconyl-CoA. ATP + 3-Methylcrotonyl-CoA + HCO3- <=> ADP + Orthophosphate + 3-Methylglutaconyl-CoA (R04138, EC 6.4.1.4). Catalysed by 3-methylcrotonyl-CoA carboxylase alpha subunit: HB779_11345; 3-methylcrotonyl-CoA carboxylase beta subunit: HB779_11350.
7) 3-Methylglutaconyl-CoA <=> (S)-3-Hydroxy-3-methylglutaryl-CoA. Reaction R02085. No gene is listed for this step.
8) (S)-3-Hydroxy-3-methylglutaryl-CoA <=> Acetoacetate. Reaction R01360. No gene is listed for this step.

## C5 isoprenoid biosynthesis, non-mevalonate pathway (module M00096, partly present)
1) D-Glyceraldehyde 3-phosphate + Pyruvate <=> 1-Deoxy-D-xylulose 5-phosphate. Pyruvate + D-Glyceraldehyde 3-phosphate <=> 1-Deoxy-D-xylulose 5-phosphate + CO2 (R05636, EC 2.2.1.7). Catalysed by 1-deoxy-D-xylulose-5-phosphate synthase: dxs (HB779_10025).
2) 1-Deoxy-D-xylulose 5-phosphate <=> 2-C-Methyl-D-erythritol 4-phosphate. Reaction R05688. No gene is listed for this step.
3) 2-C-Methyl-D-erythritol 4-phosphate <=> 4-(Cytidine 5'-diphospho)-2-C-methyl-D-erythritol. 2-C-Methyl-D-erythritol 4-phosphate + CTP <=> 4-(Cytidine 5'-diphospho)-2-C-methyl-D-erythritol + Diphosphate (R05633, EC 2.7.7.60). Catalysed by 2-C-methyl-D-erythritol 4-phosphate cytidylyltransferase / 2-C-methyl-D-erythritol 2,4-cyclodiphosphate synthase: HB779_13655.
4) 4-(Cytidine 5'-diphospho)-2-C-methyl-D-erythritol <=> 2-Phospho-4-(cytidine 5'-diphospho)-2-C-methyl-D-erythritol. 4-(Cytidine 5'-diphospho)-2-C-methyl-D-erythritol + ATP <=> 2-Phospho-4-(cytidine 5'-diphospho)-2-C-methyl-D-erythritol + ADP (R05634, EC 2.7.1.148). Catalysed by 4-diphosphocytidyl-2-C-methyl-D-erythritol kinase: HB779_09730.
5) 2-Phospho-4-(cytidine 5'-diphospho)-2-C-methyl-D-erythritol <=> 2-C-Methyl-D-erythritol 2,4-cyclodiphosphate. 2-Phospho-4-(cytidine 5'-diphospho)-2-C-methyl-D-erythritol <=> 2-C-Methyl-D-erythritol 2,4-cyclodiphosphate + CMP (R05637, EC 4.6.1.12). Catalysed by 2-C-methyl-D-erythritol 4-phosphate cytidylyltransferase / 2-C-methyl-D-erythritol 2,4-cyclodiphosphate synthase: HB779_13655.
6) 2-C-Methyl-D-erythritol 2,4-cyclodiphosphate <=> 1-Hydroxy-2-methyl-2-butenyl 4-diphosphate. 2-C-Methyl-D-erythritol 2,4-cyclodiphosphate + 2 Reduced ferredoxin <=> 1-Hydroxy-2-methyl-2-butenyl 4-diphosphate + H2O + 2 Oxidized ferredoxin (R08689, EC 1.17.7.1). Catalysed by (E)-4-hydroxy-3-methylbut-2-enyl-diphosphate synthase: ispG (HB779_02950). Alternatively: 1-Hydroxy-2-methyl-2-butenyl 4-diphosphate + H2O + Oxidized flavodoxin <=> 2-C-Methyl-D-erythritol 2,4-cyclodiphosphate + Reduced flavodoxin (R10859, EC 1.17.7.3). Catalysed by (E)-4-hydroxy-3-methylbut-2-enyl-diphosphate synthase: ispG.
7) 1-Hydroxy-2-methyl-2-butenyl 4-diphosphate <=> Isopentenyl diphosphate. 1-Hydroxy-2-methyl-2-butenyl 4-diphosphate + 2 Reduced ferredoxin + 2 H+ <=> Isopentenyl diphosphate + 2 Oxidized ferredoxin + H2O (R05884, EC 1.17.7.4). Catalysed by 4-hydroxy-3-methylbut-2-en-1-yl diphosphate reductase: ispH (HB779_10095).
8) Isopentenyl diphosphate <=> Dimethylallyl diphosphate. Reaction R01123. No gene is listed for this step.

## Shikimate pathway, phosphoenolpyruvate + erythrose-4P => chorismate (module M00022, partly present)
1) Phosphoenolpyruvate + D-Erythrose 4-phosphate <=> 2-Dehydro-3-deoxy-D-arabino-heptonate 7-phosphate. Reaction R01826. No gene is listed for this step.
2) 2-Dehydro-3-deoxy-D-arabino-heptonate 7-phosphate <=> 3-Dehydroquinate. 2-Dehydro-3-deoxy-D-arabino-heptonate 7-phosphate <=> 3-Dehydroquinate + Orthophosphate (R03083, EC 4.2.3.4). Catalysed by 3-dehydroquinate synthase: HB779_01870.
3) 3-Dehydroquinate <=> 3-Dehydroshikimate. 3-Dehydroquinate <=> 3-Dehydroshikimate + H2O (R03084, EC 4.2.1.10). Catalysed by 3-dehydroquinate dehydratase II: aroQ (HB779_15355), aroQ (HB779_22990).
4) 3-Dehydroshikimate <=> Shikimate. Shikimate + NADP+ <=> 3-Dehydroshikimate + NADPH + H+ (R02413, EC 1.1.1.25). Catalysed by shikimate dehydrogenase: HB779_04325.
5) Shikimate <=> Shikimate 3-phosphate. ATP + Shikimate <=> ADP + Shikimate 3-phosphate (R02412, EC 2.7.1.71). Catalysed by shikimate kinase: HB779_01875.
6) Shikimate 3-phosphate <=> 5-O-(1-Carboxyvinyl)-3-phosphoshikimate. Phosphoenolpyruvate + Shikimate 3-phosphate <=> Orthophosphate + 5-O-(1-Carboxyvinyl)-3-phosphoshikimate (R03460, EC 2.5.1.19). Catalysed by 3-phosphoshikimate 1-carboxyvinyltransferase: aroA (HB779_04890).
7) 5-O-(1-Carboxyvinyl)-3-phosphoshikimate <=> Chorismate. 5-O-(1-Carboxyvinyl)-3-phosphoshikimate <=> Chorismate + Orthophosphate (R01714, EC 4.2.3.5). Catalysed by chorismate synthase: aroC (HB779_09970).

## De novo pyrimidine biosynthesis, glutamine (+ PRPP) => UMP (module M00051, partly present)
1) L-Glutamine <=> Carbamoyl phosphate. 2 ATP + L-Glutamine + HCO3- + H2O <=> 2 ADP + Orthophosphate + L-Glutamate + Carbamoyl phosphate (R00575, EC 6.3.5.5). Catalysed by carbamoyl-phosphate synthase large subunit: carB (HB779_19055); carbamoyl-phosphate synthase small subunit: carA (HB779_19015).
2) Carbamoyl phosphate <=> N-Carbamoyl-L-aspartate. Carbamoyl phosphate + L-Aspartate <=> Orthophosphate + N-Carbamoyl-L-aspartate (R01397, EC 2.1.3.2). Catalysed by aspartate carbamoyltransferase catalytic subunit: HB779_13015.
3) N-Carbamoyl-L-aspartate <=> (S)-Dihydroorotate. (S)-Dihydroorotate + H2O <=> N-Carbamoyl-L-aspartate (R01993, EC 3.5.2.3). Catalysed by dihydroorotase: HB779_00910, HB779_11675, HB779_13010.
4) (S)-Dihydroorotate <=> Orotate. (S)-Dihydroorotate + Quinone <=> Orotate + Hydroquinone (R01868, EC 1.3.5.2). Catalysed by dihydroorotate dehydrogenase: HB779_08115.
5) Orotate + 5-Phospho-alpha-D-ribose 1-diphosphate <=> Orotidine 5'-phosphate. Orotidine 5'-phosphate + Diphosphate <=> Orotate + 5-Phospho-alpha-D-ribose 1-diphosphate (R01870, EC 2.4.2.10). Catalysed by orotate phosphoribosyltransferase: HB779_11545.
6) Orotidine 5'-phosphate <=> UMP. Orotidine 5'-phosphate <=> UMP + CO2 (R00965, EC 4.1.1.23). Catalysed by orotidine-5'-phosphate decarboxylase: pyrF (HB779_04670).

## Methionine biosynthesis, aspartate => homoserine => methionine (module M00017, partly present)
1) L-Aspartate <=> 4-Phospho-L-aspartate. Reaction R00480 (HB779_01510), as in step 1 of module M00016.
2) 4-Phospho-L-aspartate <=> L-Aspartate 4-semialdehyde. Reaction R02291 (HB779_04205), as in step 2 of module M00016.
3) L-Aspartate 4-semialdehyde <=> L-Homoserine. Reaction R01773 or R01775. No gene is listed for this step.
4) L-Homoserine <=> O-Succinyl-L-homoserine. Succinyl-CoA + L-Homoserine <=> CoA + O-Succinyl-L-homoserine (R01777, EC 2.3.1.46). Catalysed by homoserine O-succinyltransferase/O-acetyltransferase: HB779_05495.
5) O-Succinyl-L-homoserine <=> L-Cystathionine. Reaction R03260. No gene is listed for this step.
6) From the product of step 3: L-Homoserine <=> O-Phospho-L-homoserine. ATP + L-Homoserine <=> ADP + O-Phospho-L-homoserine (R01771, EC 2.7.1.39). Catalysed by homoserine kinase type II: HB779_10100.
7) O-Phospho-L-homoserine <=> L-Cystathionine. Reaction R13363. No gene is listed for this step.
8) L-Cystathionine <=> L-Homocysteine. L-Cystathionine + H2O <=> L-Homocysteine + Ammonia + Pyruvate (R01286, EC 4.4.1.13). Catalysed by cysteine-S-conjugate beta-lyase: HB779_12265.
9) L-Homocysteine <=> L-Methionine. 5-Methyltetrahydrofolate + L-Homocysteine <=> Tetrahydrofolate + L-Methionine (R00946, EC 2.1.1.13). Catalysed by 5-methyltetrahydrofolate--homocysteine methyltransferase: bmt (HB779_17835), HB779_17905, metH (HB779_23555).

## Tyrosine degradation, tyrosine => homogentisate (module M00044, partly present)
1) L-Tyrosine <=> 3-(4-Hydroxyphenyl)pyruvate. L-Tyrosine + 2-Oxoglutarate <=> 3-(4-Hydroxyphenyl)pyruvate + L-Glutamate (R00734, EC 2.6.1.1, 2.6.1.9). Catalysed by aspartate aminotransferase: HB779_19100, HB779_20190; histidinol-phosphate aminotransferase: HB779_01795, HB779_05000, HB779_11385.
2) 3-(4-Hydroxyphenyl)pyruvate <=> Homogentisate. 3-(4-Hydroxyphenyl)pyruvate + Oxygen <=> Homogentisate + CO2 (R02521, EC 1.13.11.27). Catalysed by 4-hydroxyphenylpyruvate dioxygenase: hppD (HB779_23690).
3) Homogentisate <=> 4-Maleylacetoacetate. Homogentisate + Oxygen <=> 4-Maleylacetoacetate (R02519, EC 1.13.11.5). Catalysed by homogentisate 1,2-dioxygenase: HB779_23665.
4) 4-Maleylacetoacetate <=> 4-Fumarylacetoacetate (R03181, EC 5.2.1.2). Catalysed by maleylacetoacetate isomerase: maiA (HB779_23675).
5) 4-Fumarylacetoacetate <=> Acetoacetate + Fumarate. Acetoacetate + Fumarate <=> 4-Fumarylacetoacetate + H2O (R01364, EC 3.7.1.2). Catalysed by fumarylacetoacetate (FAA) hydrolase: HB779_23670.

## Pyridoxal phosphate biosynthesis, erythrose-4P => pyridoxal-P (module M00124, partly present)
1) D-Erythrose 4-phosphate <=> 4-Phospho-D-erythronate. Reaction R01825. No gene is listed for this step.
2) 4-Phospho-D-erythronate <=> 2-Oxo-3-hydroxy-4-phosphobutanoate. Reaction R04210. No gene is listed for this step.
3) 2-Oxo-3-hydroxy-4-phosphobutanoate <=> O-Phospho-4-hydroxy-L-threonine. O-Phospho-4-hydroxy-L-threonine + 2-Oxoglutarate <=> 2-Oxo-3-hydroxy-4-phosphobutanoate + L-Glutamate (R05085, EC 2.6.1.52). Catalysed by phosphoserine aminotransferase: HB779_02345.
4) O-Phospho-4-hydroxy-L-threonine <=> 2-Amino-3-oxo-4-phosphonooxybutyrate. O-Phospho-4-hydroxy-L-threonine + NAD+ <=> 2-Amino-3-oxo-4-phosphonooxybutyrate + NADH + H+ (R05681, EC 1.1.1.262). Catalysed by 4-hydroxythreonine-4-phosphate dehydrogenase: HB779_01910, pdxA (HB779_11905).
5) 2-Amino-3-oxo-4-phosphonooxybutyrate <=> 3-Amino-2-oxopropyl phosphate. 2-Amino-3-oxo-4-phosphonooxybutyrate <=> 3-Amino-2-oxopropyl phosphate + CO2 (R07406, EC 1.1.1.262). Catalysed by 4-hydroxythreonine-4-phosphate dehydrogenase: HB779_01910, pdxA.
6) 3-Amino-2-oxopropyl phosphate <=> Pyridoxine phosphate. 3-Amino-2-oxopropyl phosphate + 1-Deoxy-D-xylulose 5-phosphate <=> Pyridoxine phosphate + Orthophosphate + 2 H2O (R05838, EC 2.6.99.2). Catalysed by pyridoxine 5-phosphate synthase: HB779_18135.
7) Pyridoxine phosphate <=> Pyridoxal phosphate. Pyridoxine phosphate + Oxygen <=> Hydrogen peroxide + Pyridoxal phosphate (R00278, EC 1.4.3.5). Catalysed by pyridoxamine 5'-phosphate oxidase: pdxH (HB779_09940).

## Purine degradation, xanthine => urea (module M00546, partly present)
1) Xanthine <=> Urate. Reaction R02103 (xdhA, xdhB), as in step 7 of module M00958.
2) Urate <=> 5-Hydroxyisourate. Reaction R02106 or R09514. No gene is listed for this step.
3) 5-Hydroxyisourate <=> 5-Hydroxy-2-oxo-4-ureido-2,5-dihydro-1H-imidazole-5-carboxylate. 5-Hydroxyisourate + H2O <=> 5-Hydroxy-2-oxo-4-ureido-2,5-dihydro-1H-imidazole-5-carboxylate (R06601, EC 3.5.2.17). Catalysed by 5-hydroxyisourate hydrolase: uraH (HB779_00490), uraH (HB779_10355).
4) 5-Hydroxy-2-oxo-4-ureido-2,5-dihydro-1H-imidazole-5-carboxylate <=> (S)-Allantoin. 5-Hydroxy-2-oxo-4-ureido-2,5-dihydro-1H-imidazole-5-carboxylate <=> (S)-Allantoin + CO2 (R06604, EC 4.1.1.97). Catalysed by 2-oxo-4-hydroxy-4-carboxy-5-ureidoimidazoline decarboxylase: uraD (HB779_10350).
5) (S)-Allantoin <=> Allantoate. (S)-Allantoin + H2O <=> Allantoate (R02425, EC 3.5.2.5). Catalysed by allantoinase: puuE (HB779_00495).
6) Allantoate <=> Urea. Allantoate + H2O <=> (S)-Ureidoglycolate + Urea (R02422, EC 3.5.3.4). Catalysed by allantoicase: alc (HB779_00500), alc (HB779_08170).

## NAD biosynthesis, tryptophan => quinolinate => NAD (module M00912, partly present)
1) L-Tryptophan <=> L-Formylkynurenine. L-Tryptophan + Oxygen <=> L-Formylkynurenine (R00678, EC 1.13.11.11). Catalysed by tryptophan 2,3-dioxygenase: kynA (HB779_00790).
2) L-Formylkynurenine <=> L-Kynurenine. Reaction R01959. No gene is listed for this step.
3) L-Kynurenine <=> 3-Hydroxy-L-kynurenine. Reaction R01960. No gene is listed for this step.
4) 3-Hydroxy-L-kynurenine <=> 3-Hydroxyanthranilate. 3-Hydroxy-L-kynurenine + H2O <=> 3-Hydroxyanthranilate + L-Alanine (R02668, EC 3.7.1.3). Catalysed by kynureninase: kynU (HB779_00785).
5) 3-Hydroxyanthranilate <=> 2-Amino-3-carboxymuconate semialdehyde. Reaction R02665. No gene is listed for this step.
6) 2-Amino-3-carboxymuconate semialdehyde <=> Quinolinate. Quinolinate + H2O <=> 2-Amino-3-carboxymuconate semialdehyde (R04293). Non-enzymatic.
7) Quinolinate <=> Nicotinate D-ribonucleotide. Reaction R03348 (nadC), as in step 3 of module M00115.
8) Nicotinate D-ribonucleotide <=> Deamino-NAD+. Reaction R03005 (HB779_03065), as in step 4 of module M00115.
9) Deamino-NAD+ <=> NAD+. Reaction R00189 (HB779_17010), as in step 5 of module M00115.

## Thiamine biosynthesis, prokaryotes, AIR (+ DXP/glycine) => TMP/TPP (module M00895, partly present)
1) Sulfur-carrier protein <=> Adenylyl-[sulfur-carrier protein]. Reaction R07459. No gene is listed for this step.
2) Adenylyl-[sulfur-carrier protein] <=> Thiocarboxy-[sulfur-carrier protein]. Reaction R07461. No gene is listed for this step.
3) New starting compound: Glycine <=> Iminoglycine. Glycine + Oxygen <=> Iminoglycine + Hydrogen peroxide (R07463, EC 1.4.3.19). Catalysed by glycine oxidase: thiO (HB779_18065).
4) 1-Deoxy-D-xylulose 5-phosphate + Iminoglycine + Thiocarboxy-[sulfur-carrier protein] <=> 2-[(2R,5Z)-2-Carboxy-4-methylthiazol-5(2H)-ylidene]ethyl phosphate. 1-Deoxy-D-xylulose 5-phosphate + Iminoglycine + Thiocarboxy-[sulfur-carrier protein] <=> 2-[(2R,5Z)-2-Carboxy-4-methylthiazol-5(2H)-ylidene]ethyl phosphate + Sulfur-carrier protein + 2 H2O (R10247, EC 2.8.1.10). Catalysed by thiazole synthase: HB779_18055.
5) 2-[(2R,5Z)-2-Carboxy-4-methylthiazol-5(2H)-ylidene]ethyl phosphate <=> 2-(2-Carboxy-4-methylthiazol-5-yl)ethyl phosphate. Reaction R09977. No gene is listed for this step.
6) New starting compound: Aminoimidazole ribotide <=> 4-Amino-2-methyl-5-(phosphooxymethyl)pyrimidine. Aminoimidazole ribotide + S-Adenosyl-L-methionine <=> 4-Amino-2-methyl-5-(phosphooxymethyl)pyrimidine + 5'-Deoxyadenosine + L-Methionine + Formate + CO (R03472, EC 4.1.99.17). Catalysed by phosphomethylpyrimidine synthase: thiC (HB779_18070).
7) 4-Amino-2-methyl-5-(phosphooxymethyl)pyrimidine <=> 4-Amino-5-hydroxymethyl-2-methylpyrimidine diphosphate. ATP + 4-Amino-2-methyl-5-(phosphooxymethyl)pyrimidine <=> ADP + 4-Amino-5-hydroxymethyl-2-methylpyrimidine diphosphate (R04509, EC 2.7.4.7). Catalysed by hydroxymethylpyrimidine/phosphomethylpyrimidine kinase: thiD (HB779_06780).
8) 4-Amino-5-hydroxymethyl-2-methylpyrimidine diphosphate + 2-(2-Carboxy-4-methylthiazol-5-yl)ethyl phosphate <=> Thiamin monophosphate. 4-Amino-5-hydroxymethyl-2-methylpyrimidine diphosphate + 2-(2-Carboxy-4-methylthiazol-5-yl)ethyl phosphate <=> Thiamin monophosphate + Diphosphate + CO2 (R10712, EC 2.5.1.3). Catalysed by thiamine-phosphate pyrophosphorylase: HB779_02450, thiE (HB779_06775).
9) Thiamin monophosphate <=> Thiamin diphosphate. Reaction R00617. No gene is listed for this step.

## Methylcitrate cycle (module M00982, partly present)
1) Oxaloacetate + Propanoyl-CoA <=> 2-Methylcitrate. Reaction R00931. No gene is listed for this step.
2) 2-Methylcitrate <=> 2-Methyl-trans-aconitate. Reaction R11263. No gene is listed for this step.
3) 2-Methyl-trans-aconitate <=> (Z)-But-2-ene-1,2,3-tricarboxylate. Reaction R11264. No gene is listed for this step.
4) (Z)-But-2-ene-1,2,3-tricarboxylate <=> (2S,3R)-3-Hydroxybutane-1,2,3-tricarboxylate. (2S,3R)-3-Hydroxybutane-1,2,3-tricarboxylate <=> (Z)-But-2-ene-1,2,3-tricarboxylate + H2O (R04425, EC 4.2.1.99). Catalysed by aconitate hydratase A / 2-methylisocitrate dehydratase: acnA.
5) (2S,3R)-3-Hydroxybutane-1,2,3-tricarboxylate <=> Succinate. (2S,3R)-3-Hydroxybutane-1,2,3-tricarboxylate <=> Pyruvate + Succinate (R00409, EC 4.1.3.30). Catalysed by isocitrate/methylisocitrate lyase: aceA.
6) Succinate <=> Fumarate. Reaction R02164 (HB779_03810, HB779_03805, sdhC, sdhD), as in step 8 of module M00009.
7) Fumarate <=> (S)-Malate. Reaction R01082 (fumC), as in step 9 of module M00009.
8) (S)-Malate <=> Oxaloacetate. Reaction R00342 (mdh), as in step 10 of module M00009.

## GABA (gamma-Aminobutyrate) shunt (module M00027, partly present)
1) L-Glutamate <=> 4-Aminobutanoate. Reaction R00261. No gene is listed for this step.
2) 4-Aminobutanoate <=> Succinate semialdehyde. 4-Aminobutanoate + 2-Oxoglutarate <=> Succinate semialdehyde + L-Glutamate (R01648, EC 2.6.1.19). Catalysed by 4-aminobutyrate aminotransferase / (S)-3-amino-2-methylpropionate transaminase / 5-aminovalerate transaminase: HB779_14125. Alternatively: 4-Aminobutanoate + Pyruvate <=> Succinate semialdehyde + L-Alanine (R10178, EC 2.6.1.96). Catalysed by 4-aminobutyrate---pyruvate transaminase: HB779_10295.
3) Succinate semialdehyde <=> Succinate. Succinate semialdehyde + NAD+ + H2O <=> Succinate + NADH + H+ (R00713, EC 1.2.1.16). Catalysed by succinate-semialdehyde dehydrogenase / glutarate-semialdehyde dehydrogenase: HB779_17615. Alternatively: Succinate semialdehyde + NADP+ + H2O <=> Succinate + NADPH + H+ (R00714, EC 1.2.1.16, 1.2.1.79). Catalysed by succinate-semialdehyde dehydrogenase / glutarate-semialdehyde dehydrogenase: HB779_17615.

## Galactonate degradation, De Ley-Doudoroff pathway, galactonate => glycerate-3P (module M00552, partly present)
1) D-Galactonate <=> 2-Dehydro-3-deoxy-D-galactonate. Reaction R03033. No gene is listed for this step.
2) 2-Dehydro-3-deoxy-D-galactonate <=> 2-Dehydro-3-deoxy-6-phospho-D-galactonate. ATP + 2-Dehydro-3-deoxy-D-galactonate <=> ADP + 2-Dehydro-3-deoxy-6-phospho-D-galactonate (R03387, EC 2.7.1.58). Catalysed by 2-dehydro-3-deoxygalactonokinase: HB779_23865.
3) 2-Dehydro-3-deoxy-6-phospho-D-galactonate <=> D-Glyceraldehyde 3-phosphate. 2-Dehydro-3-deoxy-6-phospho-D-galactonate <=> Pyruvate + D-Glyceraldehyde 3-phosphate (R01064, EC 4.1.2.21). Catalysed by 2-dehydro-3-deoxyphosphogalactonate aldolase: HB779_23870.
4) D-Glyceraldehyde 3-phosphate <=> 3-Phospho-D-glyceroyl phosphate. Reaction R01061 (gap), as in step 6 of module M00001.
5) 3-Phospho-D-glyceroyl phosphate <=> 3-Phospho-D-glycerate. Reaction R01512 (HB779_02810), as in step 7 of module M00001.

## Fatty acid biosynthesis, initiation (module M00082, partly present)
1) Acetyl-CoA <=> Malonyl-CoA. ATP + Acetyl-CoA + HCO3- <=> ADP + Orthophosphate + Malonyl-CoA (R00742, EC 6.4.1.2). Catalysed by acetyl-CoA carboxylase, biotin carboxylase subunit: accC (HB779_15365); acetyl-CoA carboxylase carboxyl transferase subunit beta: HB779_04520.
2) Malonyl-CoA <=> Malonyl-[acyl-carrier protein]. Malonyl-CoA + Acyl-carrier protein <=> CoA + Malonyl-[acyl-carrier protein] (R01626, EC 2.3.1.39). Catalysed by [acyl-carrier-protein] S-malonyltransferase: fabD (HB779_11865).
3) From the substrate of step 1: Acetyl-CoA <=> Acetyl-[acyl-carrier protein]. Reaction R01624. No gene is listed for this step.
4) Acetyl-[acyl-carrier protein] + Malonyl-[acyl-carrier protein] <=> Acetoacetyl-[acp]. Reaction R04355 (fabB, fabF, HB779_17635), as in step 1 of module M00083.
Alternative to steps 3-4: Acetyl-CoA + Malonyl-[acyl-carrier protein] <=> Acetoacetyl-[acp]. Acetyl-CoA + Malonyl-[acyl-carrier protein] <=> Acetoacetyl-[acp] + CoA + CO2 (R10707, EC 2.3.1.180). Catalysed by 3-oxoacyl-[acyl-carrier-protein] synthase III: HB779_12460, HB779_25120.

## Molybdenum cofactor biosynthesis, GTP => molybdenum cofactor (module M00880, partly present)
1) GTP <=> (8S)-3',8-Cyclo-7,8-dihydroguanosine 5'-triphosphate. GTP + S-Adenosyl-L-methionine + Reduced acceptor <=> (8S)-3',8-Cyclo-7,8-dihydroguanosine 5'-triphosphate + 5'-Deoxyadenosine + L-Methionine + Acceptor (R09394, EC 4.1.99.22). Catalysed by GTP 3',8-cyclase: moaA (HB779_17105).
2) (8S)-3',8-Cyclo-7,8-dihydroguanosine 5'-triphosphate <=> Precursor Z. (8S)-3',8-Cyclo-7,8-dihydroguanosine 5'-triphosphate + H2O <=> Precursor Z + Diphosphate (R11372, EC 4.6.1.17). Catalysed by cyclic pyranopterin monophosphate synthase: moaC (HB779_13535).
3) Precursor Z <=> Molybdopterin. Precursor Z + 2 Thiocarboxy-[sulfur-carrier protein] <=> Molybdopterin + 2 Sulfur-carrier protein (R09395, EC 2.8.1.12). Catalysed by molybdopterin synthase catalytic subunit: HB779_11985.
4) Molybdopterin <=> Adenylated molybdopterin. ATP + Molybdopterin <=> Diphosphate + Adenylated molybdopterin (R09726, EC 2.7.7.75). Catalysed by molybdopterin adenylyltransferase: moaB (HB779_09725).
5) Adenylated molybdopterin <=> Molybdoenzyme molybdenum cofactor. Reaction R09735. No gene is listed for this step.

## Proline metabolism (module M00972, partly present)
1) L-Ornithine <=> L-Glutamate 5-semialdehyde. L-Ornithine + 2-Oxoglutarate <=> L-Glutamate 5-semialdehyde + L-Glutamate (R00667, EC 2.6.1.13). Catalysed by ornithine--oxo-acid transaminase: HB779_13155.
2) L-Glutamate 5-semialdehyde <=> (S)-1-Pyrroline-5-carboxylate. L-Glutamate 5-semialdehyde <=> (S)-1-Pyrroline-5-carboxylate + H2O (R03314). Non-enzymatic.
3) (S)-1-Pyrroline-5-carboxylate <=> L-Proline. L-Proline + NAD+ <=> (S)-1-Pyrroline-5-carboxylate + NADH + H+ (R01248, EC 1.5.1.2). Catalysed by pyrroline-5-carboxylate reductase: HB779_08420. Alternatively: Reaction R01251 (HB779_08420), as in step 4 of module M00015.
4) L-Proline <=> (S)-1-Pyrroline-5-carboxylate. Reaction R01253 (putA), as in step 1 of module M00970.

## Phenylalanine biosynthesis, chorismate => phenylpyruvate => phenylalanine (module M00024, partly present)
1) Chorismate <=> Prephenate (R01715, EC 5.4.99.5). Catalysed by chorismate mutase: HB779_03590; chorismate mutase: HB779_09755.
2) Prephenate <=> Phenylpyruvate. Prephenate <=> Phenylpyruvate + H2O + CO2 (R01373, EC 4.2.1.51, 4.2.1.91). Catalysed by cyclohexadienyl dehydratase: HB779_12705; prephenate dehydratase: HB779_07690.
3) Phenylpyruvate <=> L-Phenylalanine. L-Phenylalanine + 2-Oxoglutarate <=> Phenylpyruvate + L-Glutamate (R00694, EC 2.6.1.1, 2.6.1.9). Catalysed by aspartate aminotransferase: HB779_19100, HB779_20190; histidinol-phosphate aminotransferase: HB779_01795, HB779_05000, HB779_11385.

## Pyrimidine ribonucleotide biosynthesis, UMP => UDP/UTP,CDP/CTP (module M00052, partly present)
1) UMP <=> UDP. ATP + UMP <=> ADP + UDP (R00158, EC 2.7.4.22). Catalysed by uridylate kinase: HB779_13310.
2) UDP <=> UTP. ATP + UDP <=> ADP + UTP (R00156, EC 2.7.4.6). Catalysed by nucleoside-diphosphate kinase: ndk.
3) UTP <=> CTP. Reaction R00571 or R00573. No gene is listed for this step.
4) CTP <=> CDP. ATP + CDP <=> ADP + CTP (R00570, EC 2.7.4.6). Catalysed by nucleoside-diphosphate kinase: ndk.

## CMP-KDO biosynthesis, ribulose-5P => CMP-KDO (module M00063, partly present)
1) D-Ribulose 5-phosphate <=> D-Arabinose 5-phosphate. D-Arabinose 5-phosphate <=> D-Ribulose 5-phosphate (R01530, EC 5.3.1.13). Catalysed by arabinose-5-phosphate isomerase: HB779_20280.
2) D-Arabinose 5-phosphate <=> 3-Deoxy-D-manno-octulosonate 8-phosphate. 3-Deoxy-D-manno-octulosonate 8-phosphate + Orthophosphate <=> Phosphoenolpyruvate + D-Arabinose 5-phosphate + H2O (R03254, EC 2.5.1.55). Catalysed by 2-dehydro-3-deoxyphosphooctonate aldolase (KDO 8-P synthase): kdsA (HB779_13580).
3) 3-Deoxy-D-manno-octulosonate 8-phosphate <=> 3-Deoxy-D-manno-octulosonate. Reaction R03350. No gene is listed for this step.
4) 3-Deoxy-D-manno-octulosonate <=> CMP-3-deoxy-D-manno-octulosonate. CTP + 3-Deoxy-D-manno-octulosonate <=> Diphosphate + CMP-3-deoxy-D-manno-octulosonate (R03351, EC 2.7.7.38). Catalysed by 3-deoxy-manno-octulosonate cytidylyltransferase (CMP-KDO synthetase): HB779_07685.

## Pantothenate biosynthesis, valine/L-aspartate => pantothenate (module M00119, partly present)
1) L-Valine <=> 3-Methyl-2-oxobutanoic acid. Reaction R01214 (HB779_10905, HB779_19275), as in step 5 of module M00019.
2) 3-Methyl-2-oxobutanoic acid <=> 2-Dehydropantoate. 5,10-Methylenetetrahydrofolate + 3-Methyl-2-oxobutanoic acid + H2O <=> Tetrahydrofolate + 2-Dehydropantoate (R01226, EC 2.1.2.11). Catalysed by 3-methyl-2-oxobutanoate hydroxymethyltransferase: panB (HB779_11640).
3) 2-Dehydropantoate <=> (R)-Pantoate. (R)-Pantoate + NADP+ <=> 2-Dehydropantoate + NADPH + H+ (R02472, EC 1.1.1.169). Catalysed by 2-dehydropantoate 2-reductase: HB779_07230.
4) New starting compound: L-Aspartate <=> beta-Alanine. Reaction R00489. No gene is listed for this step.
5) (R)-Pantoate + beta-Alanine <=> Pantothenate. Reaction R02473. No gene is listed for this step.

## Assimilatory sulfate reduction, sulfate => H2S (module M00176, partly present)
1) Sulfate <=> Adenylyl sulfate. ATP + Sulfate <=> Diphosphate + Adenylyl sulfate (R00529, EC 2.7.7.4). Catalysed by bifunctional enzyme CysN/CysC: cysN (HB779_10495); sulfate adenylyltransferase subunit 2: cysD (HB779_10490).
2) Adenylyl sulfate <=> 3'-Phosphoadenylyl sulfate. ATP + Adenylyl sulfate <=> ADP + 3'-Phosphoadenylyl sulfate (R00509, EC 2.7.1.25). Catalysed by bifunctional enzyme CysN/CysC: cysN.
3) 3'-Phosphoadenylyl sulfate <=> Sulfite. Thioredoxin + 3'-Phosphoadenylyl sulfate <=> Thioredoxin disulfide + Sulfite + Adenosine 3',5'-bisphosphate (R02021, EC 1.8.4.8). Catalysed by phosphoadenosine phosphosulfate reductase: HB779_05105.
4) Sulfite <=> Hydrogen sulfide. Reaction R00858 or R00859. No gene is listed for this step.

## Isoleucine biosynthesis, pyruvate => 2-oxobutanoate (module M00535, partly present)
1) Pyruvate <=> (R)-2-Methylmalate. Reaction R07399. No gene is listed for this step.
2) (R)-2-Methylmalate <=> 2-Methylmaleate. (R)-2-Methylmalate <=> 2-Methylmaleate + H2O (R03896, EC 4.2.1.35). Catalysed by 3-isopropylmalate/(R)-2-methylmalate dehydratase large subunit: leuC; 3-isopropylmalate/(R)-2-methylmalate dehydratase small subunit: leuD.
3) 2-Methylmaleate <=> D-erythro-3-Methylmalate. 2-Methylmaleate + H2O <=> D-erythro-3-Methylmalate (R03898, EC 4.2.1.35). Catalysed by 3-isopropylmalate/(R)-2-methylmalate dehydratase large subunit: leuC; 3-isopropylmalate/(R)-2-methylmalate dehydratase small subunit: leuD.
4) D-erythro-3-Methylmalate <=> 2-Oxobutanoate. 2-Oxobutanoate + CO2 + NADH + H+ <=> D-erythro-3-Methylmalate + NAD+ (R00994, EC 1.1.1.85). Catalysed by 3-isopropylmalate dehydrogenase: leuB.

## Ketone body biosynthesis, acetyl-CoA => acetoacetate/3-hydroxybutyrate/acetone (module M00088, partly present)
1) Acetyl-CoA <=> Acetoacetyl-CoA. Reaction R00238 (HB779_02905, HB779_07990, HB779_10650), as in step 28 of module M00087.
2) Acetoacetyl-CoA + Acetyl-CoA <=> (S)-3-Hydroxy-3-methylglutaryl-CoA. Reaction R01978. No gene is listed for this step.
